Biosynthesis of secondary metabolites - Shewanella sp. WE21 (part 1 of 3)
KEGG pathway shew01110
Organism: Shewanella sp. WE21 (Prokaryotes > Bacteria > other Gammaproteobacteria > Shewanella)
Derived from the reference map by orthology, which does not show that the pathway is active here.
Class: Pathway map

Heme biosynthesis, plants and bacteria, glutamate => heme (module M00121, complete in this genome):
(1) L-Glutamate <=> L-Glutamyl-tRNA(Glu). tRNA(Glu) + L-Glutamate + ATP <=> L-Glutamyl-tRNA(Glu) + Diphosphate + AMP (R05578, EC 6.1.1.17). Catalysed by glutamyl-tRNA synthetase: CKQ84_16250.
(2) L-Glutamyl-tRNA(Glu) <=> (S)-4-Amino-5-oxopentanoate. L-Glutamyl-tRNA(Glu) + NADPH + H+ <=> (S)-4-Amino-5-oxopentanoate + tRNA(Glu) + NADP+ (R04109, EC 1.2.1.70). Catalysed by glutamyl-tRNA reductase: CKQ84_03735.
(3) (S)-4-Amino-5-oxopentanoate <=> 5-Aminolevulinate. 5-Aminolevulinate <=> (S)-4-Amino-5-oxopentanoate (R02272, EC 5.4.3.8). Catalysed by glutamate-1-semialdehyde 2,1-aminomutase: hemL (CKQ84_01770).
(4) 5-Aminolevulinate <=> Porphobilinogen. 2 5-Aminolevulinate <=> Porphobilinogen + 2 H2O (R00036, EC 4.2.1.24). Catalysed by porphobilinogen synthase: CKQ84_10465, CKQ84_18040.
(5) Porphobilinogen <=> Hydroxymethylbilane. 4 Porphobilinogen + H2O <=> Hydroxymethylbilane + 4 Ammonia (R00084, EC 2.5.1.61). Catalysed by hydroxymethylbilane synthase: CKQ84_05580.
(6) Hydroxymethylbilane <=> Uroporphyrinogen III. Hydroxymethylbilane <=> Uroporphyrinogen III + H2O (R03165, EC 4.2.1.75). Catalysed by uroporphyrinogen-III synthase: CKQ84_05585.
(7) Uroporphyrinogen III <=> Coproporphyrinogen III. Uroporphyrinogen III <=> Coproporphyrinogen III + 4 CO2 (R03197, EC 4.1.1.37). Catalysed by uroporphyrinogen decarboxylase: CKQ84_05285.
(8) Coproporphyrinogen III <=> Protoporphyrinogen IX. Coproporphyrinogen III + Oxygen <=> Protoporphyrinogen IX + 2 CO2 + 2 H2O (R03220, EC 1.3.3.3). Catalysed by coproporphyrinogen III oxidase: CKQ84_07910. Alternatively: Coproporphyrinogen III + 2 S-Adenosyl-L-methionine <=> Protoporphyrinogen IX + 2 CO2 + 2 L-Methionine + 2 5'-Deoxyadenosine (R06895, EC 1.3.98.3). Catalysed by oxygen-independent coproporphyrinogen III oxidase: hemN (CKQ84_07480).
(9) Protoporphyrinogen IX <=> Protoporphyrin. Protoporphyrinogen IX + 3 Quinone <=> Protoporphyrin + 3 Hydroquinone (R09489, EC 1.3.5.3). Catalysed by menaquinone-dependent protoporphyrinogen oxidase: CKQ84_07845, CKQ84_07855, CKQ84_12780.
(10) Protoporphyrin <=> Heme. Protoporphyrin + Fe2+ <=> Heme + 2 H+ (R00310, EC 4.98.1.1). Catalysed by protoporphyrin/coproporphyrin ferrochelatase: CKQ84_14925, CKQ84_17675.

Valine/isoleucine biosynthesis, pyruvate => valine / 2-oxobutanoate => isoleucine (module M00019, complete in this genome):
(1) Pyruvate <=> (S)-2-Acetolactate. (S)-2-Acetolactate + CO2 <=> 2 Pyruvate (R00226, EC 2.2.1.6). Catalysed by acetolactate synthase I/II/III large subunit: CKQ84_05765, CKQ84_15240, CKQ84_20760; acetolactate synthase I/III small subunit: CKQ84_20765; acetolactate synthase II small subunit: CKQ84_05760.
(2) (S)-2-Acetolactate <=> 3-Hydroxy-3-methyl-2-oxobutanoic acid (R05071, EC 1.1.1.86). Catalysed by ketol-acid reductoisomerase: CKQ84_05775.
(3) 3-Hydroxy-3-methyl-2-oxobutanoic acid <=> (R)-2,3-Dihydroxy-3-methylbutanoate. (R)-2,3-Dihydroxy-3-methylbutanoate + NADP+ <=> 3-Hydroxy-3-methyl-2-oxobutanoic acid + NADPH + H+ (R04440, EC 1.1.1.86). Catalysed by ketol-acid reductoisomerase: CKQ84_05775.
  Alternative to steps 2-3: (S)-2-Acetolactate => (R)-2,3-Dihydroxy-3-methylbutanoate. (R)-2,3-Dihydroxy-3-methylbutanoate + NADP+ <=> (S)-2-Acetolactate + NADPH + H+ (R04439, EC 1.1.1.86). Catalysed by ketol-acid reductoisomerase: CKQ84_05775.
(4) (R)-2,3-Dihydroxy-3-methylbutanoate <=> 3-Methyl-2-oxobutanoic acid. (R)-2,3-Dihydroxy-3-methylbutanoate <=> 3-Methyl-2-oxobutanoic acid + H2O (R04441, EC 4.2.1.9). Catalysed by dihydroxy-acid dehydratase: CKQ84_05755.
(5) 3-Methyl-2-oxobutanoic acid <=> L-Valine. L-Valine + 2-Oxoglutarate <=> 3-Methyl-2-oxobutanoic acid + L-Glutamate (R01214, EC 2.6.1.42). Catalysed by branched-chain amino acid aminotransferase: CKQ84_09800.
(6) New starting compound: 2-Oxobutanoate <=> (S)-2-Aceto-2-hydroxybutanoate. Pyruvate + 2-Oxobutanoate <=> (S)-2-Aceto-2-hydroxybutanoate + CO2 (R08648, EC 2.2.1.6). Catalysed by acetolactate synthase I/II/III large subunit: CKQ84_05765, CKQ84_15240, CKQ84_20760; acetolactate synthase I/III small subunit: CKQ84_20765; acetolactate synthase II small subunit: CKQ84_05760.
(7) (S)-2-Aceto-2-hydroxybutanoate <=> (R)-3-Hydroxy-3-methyl-2-oxopentanoate (R05069, EC 1.1.1.86). Catalysed by ketol-acid reductoisomerase: CKQ84_05775.
(8) (R)-3-Hydroxy-3-methyl-2-oxopentanoate <=> (R)-2,3-Dihydroxy-3-methylpentanoate. (R)-2,3-Dihydroxy-3-methylpentanoate + NADP+ <=> (R)-3-Hydroxy-3-methyl-2-oxopentanoate + NADPH + H+ (R05068, EC 1.1.1.86). Catalysed by ketol-acid reductoisomerase: CKQ84_05775.
(9) (R)-2,3-Dihydroxy-3-methylpentanoate <=> (S)-3-Methyl-2-oxopentanoic acid. (R)-2,3-Dihydroxy-3-methylpentanoate <=> (S)-3-Methyl-2-oxopentanoic acid + H2O (R05070, EC 4.2.1.9). Catalysed by dihydroxy-acid dehydratase: CKQ84_05755.
(10) (S)-3-Methyl-2-oxopentanoic acid <=> L-Isoleucine. L-Isoleucine + 2-Oxoglutarate <=> (S)-3-Methyl-2-oxopentanoic acid + L-Glutamate (R02199, EC 2.6.1.42). Catalysed by branched-chain amino acid aminotransferase: CKQ84_09800.

Histidine biosynthesis, PRPP => histidine (module M00026, complete in this genome):
(1) 5-Phospho-alpha-D-ribose 1-diphosphate <=> 1-(5-Phospho-D-ribosyl)-ATP. 1-(5-Phospho-D-ribosyl)-ATP + Diphosphate <=> ATP + 5-Phospho-alpha-D-ribose 1-diphosphate (R01071, EC 2.4.2.17). Catalysed by ATP phosphoribosyltransferase: CKQ84_20970.
(2) 1-(5-Phospho-D-ribosyl)-ATP <=> Phosphoribosyl-AMP. 1-(5-Phospho-D-ribosyl)-ATP + H2O <=> Phosphoribosyl-AMP + Diphosphate (R04035, EC 3.6.1.31). Catalysed by phosphoribosyl-AMP cyclohydrolase / phosphoribosyl-ATP pyrophosphohydrolase: CKQ84_21005.
(3) Phosphoribosyl-AMP <=> 5-(5-Phospho-D-ribosylaminoformimino)-1-(5-phosphoribosyl)-imidazole-4-carboxamide. Phosphoribosyl-AMP + H2O <=> 5-(5-Phospho-D-ribosylaminoformimino)-1-(5-phosphoribosyl)-imidazole-4-carboxamide (R04037, EC 3.5.4.19). Catalysed by phosphoribosyl-AMP cyclohydrolase / phosphoribosyl-ATP pyrophosphohydrolase: CKQ84_21005.
(4) 5-(5-Phospho-D-ribosylaminoformimino)-1-(5-phosphoribosyl)-imidazole-4-carboxamide <=> N-(5'-Phospho-D-1'-ribulosylformimino)-5-amino-1-(5''-phospho-D-ribosyl)-4-imidazolecarboxamide (R04640, EC 5.3.1.16). Catalysed by phosphoribosylformimino-5-aminoimidazole carboxamide ribotide isomerase: hisA (CKQ84_20995).
(5) N-(5'-Phospho-D-1'-ribulosylformimino)-5-amino-1-(5''-phospho-D-ribosyl)-4-imidazolecarboxamide <=> D-erythro-1-(Imidazol-4-yl)glycerol 3-phosphate. N-(5'-Phospho-D-1'-ribulosylformimino)-5-amino-1-(5''-phospho-D-ribosyl)-4-imidazolecarboxamide + L-Glutamine <=> D-erythro-1-(Imidazol-4-yl)glycerol 3-phosphate + 1-(5'-Phosphoribosyl)-5-amino-4-imidazolecarboxamide + L-Glutamate (R04558, EC 4.3.2.10). Catalysed by imidazole glycerol-phosphate synthase subunit HisF: CKQ84_21000; imidazole glycerol-phosphate synthase subunit HisH: hisH (CKQ84_20990).
(6) D-erythro-1-(Imidazol-4-yl)glycerol 3-phosphate <=> 3-(Imidazol-4-yl)-2-oxopropyl phosphate. D-erythro-1-(Imidazol-4-yl)glycerol 3-phosphate <=> 3-(Imidazol-4-yl)-2-oxopropyl phosphate + H2O (R03457, EC 4.2.1.19). Catalysed by imidazoleglycerol-phosphate dehydratase / histidinol-phosphatase: CKQ84_20985.
(7) 3-(Imidazol-4-yl)-2-oxopropyl phosphate <=> L-Histidinol phosphate. L-Histidinol phosphate + 2-Oxoglutarate <=> 3-(Imidazol-4-yl)-2-oxopropyl phosphate + L-Glutamate (R03243, EC 2.6.1.9). Catalysed by histidinol-phosphate aminotransferase: CKQ84_08395, CKQ84_20980.
(8) L-Histidinol phosphate <=> L-Histidinol. L-Histidinol phosphate + H2O <=> L-Histidinol + Orthophosphate (R03013, EC 3.1.3.15). Catalysed by imidazoleglycerol-phosphate dehydratase / histidinol-phosphatase: CKQ84_20985.
(9) L-Histidinol <=> L-Histidinal. L-Histidinol + NAD+ <=> L-Histidinal + NADH + H+ (R03012, EC 1.1.1.23). Catalysed by histidinol dehydrogenase: hisD (CKQ84_20975).
(10) L-Histidinal <=> L-Histidine. L-Histidinal + H2O + NAD+ <=> L-Histidine + NADH + H+ (R01163, EC 1.1.1.23). Catalysed by histidinol dehydrogenase: hisD.

Riboflavin biosynthesis, plants and bacteria, GTP => riboflavin/FMN/FAD (module M00125, complete in this genome):
(1) GTP <=> 2,5-Diamino-6-(5-phospho-D-ribosylamino)pyrimidin-4(3H)-one. GTP + 4 H2O <=> Formate + 2,5-Diamino-6-(5-phospho-D-ribosylamino)pyrimidin-4(3H)-one + 2 Orthophosphate (R00425, EC 3.5.4.25). Catalysed by GTP cyclohydrolase II: ribA (CKQ84_23135); 3,4-dihydroxy 2-butanone 4-phosphate synthase / GTP cyclohydrolase II: ribB (CKQ84_14020).
(2) 2,5-Diamino-6-(5-phospho-D-ribosylamino)pyrimidin-4(3H)-one <=> 5-Amino-6-(5'-phosphoribosylamino)uracil. 2,5-Diamino-6-(5-phospho-D-ribosylamino)pyrimidin-4(3H)-one + H2O <=> 5-Amino-6-(5'-phosphoribosylamino)uracil + Ammonia (R03459, EC 3.5.4.26). Catalysed by diaminohydroxyphosphoribosylaminopyrimidine deaminase / 5-amino-6-(5-phosphoribosylamino)uracil reductase: ribD (CKQ84_14010).
(3) 5-Amino-6-(5'-phosphoribosylamino)uracil <=> 5-Amino-6-(5'-phospho-D-ribitylamino)uracil. 5-Amino-6-(5'-phospho-D-ribitylamino)uracil + NADP+ <=> 5-Amino-6-(5'-phosphoribosylamino)uracil + NADPH + H+ (R03458, EC 1.1.1.193). Catalysed by diaminohydroxyphosphoribosylaminopyrimidine deaminase / 5-amino-6-(5-phosphoribosylamino)uracil reductase: ribD.
(4) 5-Amino-6-(5'-phospho-D-ribitylamino)uracil <=> 5-Amino-6-(1-D-ribitylamino)uracil. 5-Amino-6-(5'-phospho-D-ribitylamino)uracil + H2O <=> 5-Amino-6-(1-D-ribitylamino)uracil + Orthophosphate (R07280, EC 3.1.3.104). Catalysed by FMN hydrolase / 5-amino-6-(5-phospho-D-ribitylamino)uracil phosphatase: CKQ84_05540.
(5) New starting compound: D-Ribulose 5-phosphate <=> L-3,4-Dihydroxybutan-2-one 4-phosphate. D-Ribulose 5-phosphate <=> L-3,4-Dihydroxybutan-2-one 4-phosphate + Formate (R07281, EC 4.1.99.12). Catalysed by 3,4-dihydroxy 2-butanone 4-phosphate synthase: ribB (CKQ84_08895); 3,4-dihydroxy 2-butanone 4-phosphate synthase / GTP cyclohydrolase II: ribB.
(6) 5-Amino-6-(1-D-ribitylamino)uracil + L-3,4-Dihydroxybutan-2-one 4-phosphate <=> 6,7-Dimethyl-8-(D-ribityl)lumazine. 5-Amino-6-(1-D-ribitylamino)uracil + L-3,4-Dihydroxybutan-2-one 4-phosphate <=> 6,7-Dimethyl-8-(D-ribityl)lumazine + 2 H2O + Orthophosphate (R04457, EC 2.5.1.78). Catalysed by 6,7-dimethyl-8-ribityllumazine synthase: CKQ84_14025.
(7) 6,7-Dimethyl-8-(D-ribityl)lumazine <=> Riboflavin. 2 6,7-Dimethyl-8-(D-ribityl)lumazine <=> Riboflavin + 5-Amino-6-(1-D-ribitylamino)uracil (R00066, EC 2.5.1.9). Catalysed by riboflavin synthase: CKQ84_14015, CKQ84_19960.
(8) Riboflavin <=> FMN. ATP + Riboflavin <=> ADP + FMN (R00549, EC 2.7.1.26). Catalysed by riboflavin kinase / FMN adenylyltransferase: ribF (CKQ84_02170).
(9) FMN <=> FAD. ATP + FMN <=> Diphosphate + FAD (R00161, EC 2.7.7.2). Catalysed by riboflavin kinase / FMN adenylyltransferase: ribF.

Menaquinone biosynthesis, chorismate (+ polyprenyl-PP) => menaquinol (module M00116, complete in this genome):
(1) Chorismate <=> Isochorismate (R01717, EC 5.4.4.2). Catalysed by menaquinone-specific isochorismate synthase: CKQ84_07300.
(2) Isochorismate <=> 2-Succinyl-5-enolpyruvyl-6-hydroxy-3-cyclohexene-1-carboxylate. Isochorismate + 2-Oxoglutarate <=> 2-Succinyl-5-enolpyruvyl-6-hydroxy-3-cyclohexene-1-carboxylate + CO2 (R08165, EC 2.2.1.9). Catalysed by 2-succinyl-5-enolpyruvyl-6-hydroxy-3-cyclohexene-1-carboxylate synthase: CKQ84_06555.
(3) 2-Succinyl-5-enolpyruvyl-6-hydroxy-3-cyclohexene-1-carboxylate <=> (1R,6R)-6-Hydroxy-2-succinylcyclohexa-2,4-diene-1-carboxylate. 2-Succinyl-5-enolpyruvyl-6-hydroxy-3-cyclohexene-1-carboxylate <=> (1R,6R)-6-Hydroxy-2-succinylcyclohexa-2,4-diene-1-carboxylate + Pyruvate (R08166, EC 4.2.99.20). Catalysed by 2-succinyl-6-hydroxy-2,4-cyclohexadiene-1-carboxylate synthase: menH (CKQ84_06560).
(4) (1R,6R)-6-Hydroxy-2-succinylcyclohexa-2,4-diene-1-carboxylate <=> 2-Succinylbenzoate. 2-Succinylbenzoate + H2O <=> (1R,6R)-6-Hydroxy-2-succinylcyclohexa-2,4-diene-1-carboxylate (R04031, EC 4.2.1.113). Catalysed by o-succinylbenzoate synthase: CKQ84_06565.
(5) 2-Succinylbenzoate <=> 2-Succinylbenzoyl-CoA. ATP + 2-Succinylbenzoate + CoA <=> AMP + Diphosphate + 2-Succinylbenzoyl-CoA (R04030, EC 6.2.1.26). Catalysed by o-succinylbenzoate---CoA ligase: menE (CKQ84_06570).
(6) 2-Succinylbenzoyl-CoA <=> 1,4-Dihydroxy-2-naphthoyl-CoA. 2-Succinylbenzoyl-CoA <=> 1,4-Dihydroxy-2-naphthoyl-CoA + H2O (R07263, EC 4.1.3.36). Catalysed by naphthoate synthase: CKQ84_07530.
(7) 1,4-Dihydroxy-2-naphthoyl-CoA <=> 1,4-Dihydroxy-2-naphthoate. 1,4-Dihydroxy-2-naphthoyl-CoA + H2O <=> 1,4-Dihydroxy-2-naphthoate + CoA (R07262, EC 3.1.2.28). Catalysed by 1,4-dihydroxy-2-naphthoyl-CoA hydrolase: CKQ84_02995.
(8) 1,4-Dihydroxy-2-naphthoate + all-trans-Polyprenyl diphosphate <=> Demethylmenaquinol. all-trans-Polyprenyl diphosphate + 1,4-Dihydroxy-2-naphthoate <=> Demethylmenaquinol + Diphosphate + CO2 (R10757, EC 2.5.1.74). Catalysed by 1,4-dihydroxy-2-naphthoate polyprenyltransferase: CKQ84_16155.
(9) Demethylmenaquinol <=> Menaquinol. Demethylmenaquinol + S-Adenosyl-L-methionine <=> Menaquinol + S-Adenosyl-L-homocysteine (R09736, EC 2.1.1.163). Catalysed by demethylmenaquinone methyltransferase / 2-methoxy-6-polyprenyl-1,4-benzoquinol methylase: CKQ84_10510.

Ubiquinone biosynthesis, prokaryotes, chorismate (+ polyprenyl-PP) => ubiquinol (module M00117, complete in this genome):
(1) Chorismate <=> 4-Hydroxybenzoate. 4-Hydroxybenzoate + Pyruvate <=> Chorismate (R01302, EC 4.1.3.40). Catalysed by chorismate lyase: CKQ84_08850.
(2) 4-Hydroxybenzoate + all-trans-Polyprenyl diphosphate <=> 4-Hydroxy-3-polyprenylbenzoate. all-trans-Polyprenyl diphosphate + 4-Hydroxybenzoate <=> 4-Hydroxy-3-polyprenylbenzoate + Diphosphate (R05000, EC 2.5.1.39). Catalysed by 4-hydroxybenzoate polyprenyltransferase: ubiA (CKQ84_05120).
(3) 4-Hydroxy-3-polyprenylbenzoate <=> 2-Polyprenylphenol. 2-Polyprenylphenol + CO2 <=> 4-Hydroxy-3-polyprenylbenzoate (R04985, EC 4.1.1.98). Catalysed by 4-hydroxy-3-polyprenylbenzoate decarboxylase: CKQ84_04975; flavin prenyltransferase: CKQ84_03610.
(4) 2-Polyprenylphenol <=> 2-Polyprenyl-6-hydroxyphenol. 2-Polyprenylphenol + NADPH + H+ + Oxygen <=> 2-Polyprenyl-6-hydroxyphenol + NADP+ + H2O (R08768, EC 1.14.13.240). Catalysed by 2-polyprenylphenol 6-hydroxylase: CKQ84_04080.
(5) 2-Polyprenyl-6-hydroxyphenol <=> 2-Polyprenyl-6-methoxyphenol. 2-Polyprenyl-6-hydroxyphenol + S-Adenosyl-L-methionine <=> 2-Polyprenyl-6-methoxyphenol + S-Adenosyl-L-homocysteine (R08769, EC 2.1.1.222). Catalysed by 2-polyprenyl-6-hydroxyphenyl methylase / 3-demethylubiquinone-9 3-methyltransferase: CKQ84_20355.
(6) 2-Polyprenyl-6-methoxyphenol <=> 2-Methoxy-6-all-trans-polyprenyl-1,4-benzoquinol. 2-Polyprenyl-6-methoxyphenol + Oxygen <=> 2-Methoxy-6-all-trans-polyprenyl-1,4-benzoquinol + H2O (R12658, EC 1.14.13.-). Catalysed by 2-octaprenyl-6-methoxyphenol hydroxylase: ubiH (CKQ84_04085).
(7) 2-Methoxy-6-all-trans-polyprenyl-1,4-benzoquinol <=> 5-Methoxy-2-methyl-3-(all-trans-polyprenyl)benzene-1,4-diol. S-Adenosyl-L-methionine + 2-Methoxy-6-all-trans-polyprenyl-1,4-benzoquinol <=> S-Adenosyl-L-homocysteine + 5-Methoxy-2-methyl-3-(all-trans-polyprenyl)benzene-1,4-diol (R09737, EC 2.1.1.201). Catalysed by demethylmenaquinone methyltransferase / 2-methoxy-6-polyprenyl-1,4-benzoquinol methylase: CKQ84_10510.
(8) 5-Methoxy-2-methyl-3-(all-trans-polyprenyl)benzene-1,4-diol <=> 3-Demethylubiquinol. 5-Methoxy-2-methyl-3-(all-trans-polyprenyl)benzene-1,4-diol + Reduced acceptor + Oxygen <=> 3-Demethylubiquinol + Acceptor + H2O (R12067, EC 1.14.99.60). Catalysed by 3-demethoxyubiquinol 3-hydroxylase: ubiF (CKQ84_13535).
(9) 3-Demethylubiquinol <=> Ubiquinol. S-Adenosyl-L-methionine + 3-Demethylubiquinol <=> S-Adenosyl-L-homocysteine + Ubiquinol (R12657, EC 2.1.1.64). Catalysed by 2-polyprenyl-6-hydroxyphenyl methylase / 3-demethylubiquinone-9 3-methyltransferase: CKQ84_20355.

Ubiquinone biosynthesis, O2-independent, prokaryotes, chorismate (+ polyprenyl-PP) => ubiquinol (module M00989, complete in this genome):
(1) Chorismate <=> 4-Hydroxybenzoate. Reaction R01302 (CKQ84_08850), as in step 1 of module M00117.
(2) 4-Hydroxybenzoate + all-trans-Polyprenyl diphosphate <=> 4-Hydroxy-3-polyprenylbenzoate. Reaction R05000 (ubiA), as in step 2 of module M00117.
(3) 4-Hydroxy-3-polyprenylbenzoate <=> 2-Polyprenylphenol. Reaction R04985 (CKQ84_04975, CKQ84_03610), as in step 3 of module M00117.
(4) 2-Polyprenylphenol <=> 2-Polyprenyl-6-hydroxyphenol. 2-Polyprenylphenol + Prephenate + Acceptor <=> 2-Polyprenyl-6-hydroxyphenol + Phenylpyruvate + CO2 + Reduced acceptor (R13439, EC 1.97.1.15). Catalysed by 2-(all-trans-polyprenyl)phenol 6-hydroxylase (prephenate) UbiU: CKQ84_13835; 2-(all-trans-polyprenyl)phenol 6-hydroxylase (prephenate) UbiV: CKQ84_13830.
(5) 2-Polyprenyl-6-hydroxyphenol <=> 2-Polyprenyl-6-methoxyphenol. Reaction R08769 (CKQ84_20355), as in step 5 of module M00117.
(6) 2-Polyprenyl-6-methoxyphenol <=> 2-Methoxy-6-all-trans-polyprenyl-1,4-benzoquinol. 2-Polyprenyl-6-methoxyphenol + Prephenate + Acceptor <=> 2-Methoxy-6-all-trans-polyprenyl-1,4-benzoquinol + Phenylpyruvate + CO2 + Reduced acceptor (R13440, EC 1.97.1.15). Catalysed by 2-(all-trans-polyprenyl)phenol 6-hydroxylase (prephenate) UbiU: CKQ84_13835; 2-(all-trans-polyprenyl)phenol 6-hydroxylase (prephenate) UbiV: CKQ84_13830.
(7) 2-Methoxy-6-all-trans-polyprenyl-1,4-benzoquinol <=> 5-Methoxy-2-methyl-3-(all-trans-polyprenyl)benzene-1,4-diol. Reaction R09737 (CKQ84_10510), as in step 7 of module M00117.
(8) 5-Methoxy-2-methyl-3-(all-trans-polyprenyl)benzene-1,4-diol <=> 3-Demethylubiquinol. 5-Methoxy-2-methyl-3-(all-trans-polyprenyl)benzene-1,4-diol + Prephenate + Acceptor <=> 3-Demethylubiquinol + Phenylpyruvate + CO2 + Reduced acceptor (R13441, EC 1.97.1.15). Catalysed by 2-(all-trans-polyprenyl)phenol 6-hydroxylase (prephenate) UbiU: CKQ84_13835; 2-(all-trans-polyprenyl)phenol 6-hydroxylase (prephenate) UbiV: CKQ84_13830.
(9) 3-Demethylubiquinol <=> Ubiquinol. Reaction R12657 (CKQ84_20355), as in step 9 of module M00117.

Shikimate pathway, phosphoenolpyruvate + erythrose-4P => chorismate (module M00022, complete in this genome):
(1) Phosphoenolpyruvate + D-Erythrose 4-phosphate <=> 2-Dehydro-3-deoxy-D-arabino-heptonate 7-phosphate. Phosphoenolpyruvate + D-Erythrose 4-phosphate + H2O <=> 2-Dehydro-3-deoxy-D-arabino-heptonate 7-phosphate + Orthophosphate (R01826, EC 2.5.1.54). Catalysed by 3-deoxy-7-phosphoheptulonate synthase: CKQ84_01500, CKQ84_04215, CKQ84_21310.
(2) 2-Dehydro-3-deoxy-D-arabino-heptonate 7-phosphate <=> 3-Dehydroquinate. 2-Dehydro-3-deoxy-D-arabino-heptonate 7-phosphate <=> 3-Dehydroquinate + Orthophosphate (R03083, EC 4.2.3.4). Catalysed by 3-dehydroquinate synthase: CKQ84_06165.
(3) 3-Dehydroquinate <=> 3-Dehydroshikimate. 3-Dehydroquinate <=> 3-Dehydroshikimate + H2O (R03084, EC 4.2.1.10). Catalysed by 3-dehydroquinate dehydratase II: aroQ (CKQ84_04945).
(4) 3-Dehydroshikimate <=> Shikimate. Shikimate + NADP+ <=> 3-Dehydroshikimate + NADPH + H+ (R02413, EC 1.1.1.25). Catalysed by shikimate dehydrogenase: CKQ84_07920.
(5) Shikimate <=> Shikimate 3-phosphate. ATP + Shikimate <=> ADP + Shikimate 3-phosphate (R02412, EC 2.7.1.71). Catalysed by shikimate kinase: CKQ84_06170.
(6) Shikimate 3-phosphate <=> 5-O-(1-Carboxyvinyl)-3-phosphoshikimate. Phosphoenolpyruvate + Shikimate 3-phosphate <=> Orthophosphate + 5-O-(1-Carboxyvinyl)-3-phosphoshikimate (R03460, EC 2.5.1.19). Catalysed by 3-phosphoshikimate 1-carboxyvinyltransferase: aroA (CKQ84_20315).
(7) 5-O-(1-Carboxyvinyl)-3-phosphoshikimate <=> Chorismate. 5-O-(1-Carboxyvinyl)-3-phosphoshikimate <=> Chorismate + Orthophosphate (R01714, EC 4.2.3.5). Catalysed by chorismate synthase: CKQ84_16545.

Tryptophan biosynthesis, chorismate => tryptophan (module M00023, complete in this genome):
(1) Chorismate <=> Anthranilate. Chorismate + Ammonia <=> Anthranilate + Pyruvate + H2O (R00985, EC 4.1.3.27). Catalysed by anthranilate synthase component I: CKQ84_16770; anthranilate synthase component II: CKQ84_16765. Alternatively: Chorismate + L-Glutamine <=> Anthranilate + Pyruvate + L-Glutamate (R00986, EC 4.1.3.27). Catalysed by anthranilate synthase component I: CKQ84_16770; anthranilate synthase component II: CKQ84_16765.
(2) Anthranilate <=> N-(5-Phospho-D-ribosyl)anthranilate. N-(5-Phospho-D-ribosyl)anthranilate + Diphosphate <=> Anthranilate + 5-Phospho-alpha-D-ribose 1-diphosphate (R01073, EC 2.4.2.18). Catalysed by anthranilate phosphoribosyltransferase: trpD (CKQ84_16760).
(3) N-(5-Phospho-D-ribosyl)anthranilate <=> 1-(2-Carboxyphenylamino)-1-deoxy-D-ribulose 5-phosphate (R03509, EC 5.3.1.24). Catalysed by indole-3-glycerol phosphate synthase / phosphoribosylanthranilate isomerase: CKQ84_16755.
(4) 1-(2-Carboxyphenylamino)-1-deoxy-D-ribulose 5-phosphate <=> Indoleglycerol phosphate. 1-(2-Carboxyphenylamino)-1-deoxy-D-ribulose 5-phosphate <=> Indoleglycerol phosphate + CO2 + H2O (R03508, EC 4.1.1.48). Catalysed by indole-3-glycerol phosphate synthase / phosphoribosylanthranilate isomerase: CKQ84_16755.
(5) Indoleglycerol phosphate <=> L-Tryptophan. L-Serine + Indoleglycerol phosphate <=> L-Tryptophan + D-Glyceraldehyde 3-phosphate + H2O (R02722, EC 4.2.1.20). Catalysed by tryptophan synthase alpha chain: CKQ84_16745; tryptophan synthase beta chain: trpB (CKQ84_16750).

Glyoxylate cycle (module M00012, complete in this genome):
(1) Acetyl-CoA + Oxaloacetate <=> Citrate. Citrate + CoA <=> Acetyl-CoA + H2O + Oxaloacetate (R00351, EC 2.3.3.1, 2.3.3.5). Catalysed by citrate synthase: gltA (CKQ84_21455); 2-methylcitrate synthase: CKQ84_05835.
(2) Citrate <=> cis-Aconitate. Citrate <=> cis-Aconitate + H2O (R01325, EC 4.2.1.3). Catalysed by aconitate hydratase 2 / 2-methylisocitrate dehydratase: acnB (CKQ84_05320).
(3) cis-Aconitate <=> Isocitrate. Isocitrate <=> cis-Aconitate + H2O (R01900, EC 4.2.1.3). Catalysed by aconitate hydratase 2 / 2-methylisocitrate dehydratase: acnB.
(4) Isocitrate <=> Glyoxylate. Isocitrate <=> Succinate + Glyoxylate (R00479, EC 4.1.3.1). Catalysed by isocitrate/methylisocitrate lyase: CKQ84_01110.
(5) Acetyl-CoA + Glyoxylate <=> (S)-Malate. (S)-Malate + CoA <=> Acetyl-CoA + H2O + Glyoxylate (R00472, EC 2.3.3.9). Catalysed by malate synthase: CKQ84_01115.
(6) (S)-Malate <=> Oxaloacetate. (S)-Malate + NAD+ <=> Oxaloacetate + NADH + H+ (R00342, EC 1.1.1.37). Catalysed by malate dehydrogenase: CKQ84_04120.

Threonine biosynthesis, aspartate => homoserine => threonine (module M00018, complete in this genome):
(1) L-Aspartate <=> 4-Phospho-L-aspartate. ATP + L-Aspartate <=> ADP + 4-Phospho-L-aspartate (R00480, EC 2.7.2.4). Catalysed by aspartate kinase: CKQ84_04275, CKQ84_14420; bifunctional aspartokinase / homoserine dehydrogenase 1: CKQ84_01435; bifunctional aspartokinase / homoserine dehydrogenase 2: CKQ84_11115.
(2) 4-Phospho-L-aspartate <=> L-Aspartate 4-semialdehyde. L-Aspartate 4-semialdehyde + Orthophosphate + NADP+ <=> 4-Phospho-L-aspartate + NADPH + H+ (R02291, EC 1.2.1.11). Catalysed by aspartate-semialdehyde dehydrogenase: CKQ84_16585.
(3) L-Aspartate 4-semialdehyde <=> L-Homoserine. L-Homoserine + NAD+ <=> L-Aspartate 4-semialdehyde + NADH + H+ (R01773, EC 1.1.1.3). Catalysed by bifunctional aspartokinase / homoserine dehydrogenase 1: CKQ84_01435; bifunctional aspartokinase / homoserine dehydrogenase 2: CKQ84_11115. Alternatively: L-Homoserine + NADP+ <=> L-Aspartate 4-semialdehyde + NADPH + H+ (R01775, EC 1.1.1.3). Catalysed by bifunctional aspartokinase / homoserine dehydrogenase 1: CKQ84_01435; bifunctional aspartokinase / homoserine dehydrogenase 2: CKQ84_11115.
(4) L-Homoserine <=> O-Phospho-L-homoserine. ATP + L-Homoserine <=> ADP + O-Phospho-L-homoserine (R01771, EC 2.7.1.39). Catalysed by homoserine kinase: CKQ84_01430.
(5) O-Phospho-L-homoserine <=> L-Threonine. O-Phospho-L-homoserine + H2O <=> L-Threonine + Orthophosphate (R01466, EC 4.2.3.1). Catalysed by threonine synthase: CKQ84_01425.

Leucine biosynthesis, 2-oxoisovalerate => 2-oxoisocaproate (module M00432, complete in this genome):
(1) 3-Methyl-2-oxobutanoic acid + Acetyl-CoA <=> alpha-Isopropylmalate. alpha-Isopropylmalate + CoA <=> Acetyl-CoA + 3-Methyl-2-oxobutanoic acid + H2O (R01213, EC 2.3.3.13). Catalysed by 2-isopropylmalate synthase: CKQ84_10300.
(2) alpha-Isopropylmalate <=> (2R,3S)-3-Isopropylmalate. alpha-Isopropylmalate <=> 2-Isopropylmaleate + H2O (R03968, EC 4.2.1.33). Catalysed by 3-isopropylmalate/(R)-2-methylmalate dehydratase large subunit: leuC (CKQ84_10310); 3-isopropylmalate/(R)-2-methylmalate dehydratase small subunit: leuD (CKQ84_10315). Then: (2R,3S)-3-Isopropylmalate <=> 2-Isopropylmaleate + H2O (R04001, EC 4.2.1.33). Catalysed by 3-isopropylmalate/(R)-2-methylmalate dehydratase large subunit: leuC; 3-isopropylmalate/(R)-2-methylmalate dehydratase small subunit: leuD.
(3) (2R,3S)-3-Isopropylmalate => 4-Methyl-2-oxopentanoate. (2R,3S)-3-Isopropylmalate + NAD+ <=> (2S)-2-Isopropyl-3-oxosuccinate + NADH + H+ (R04426, EC 1.1.1.85). Catalysed by 3-isopropylmalate dehydrogenase: leuB (CKQ84_10305). Then: 4-Methyl-2-oxopentanoate + CO2 <=> (2S)-2-Isopropyl-3-oxosuccinate (R01652). Non-enzymatic.

dTDP-L-Rha biosynthesis, Glc-1P => dTDP-L-Rha (module M00793, complete in this genome):
(1) D-Glucose 1-phosphate <=> dTDP-glucose. dTTP + D-Glucose 1-phosphate <=> Diphosphate + dTDP-glucose (R02328, EC 2.7.7.24). Catalysed by glucose-1-phosphate thymidylyltransferase: rfbA (CKQ84_15590).
(2) dTDP-glucose <=> dTDP-4-oxo-6-deoxy-D-glucose. dTDP-glucose <=> dTDP-4-oxo-6-deoxy-D-glucose + H2O (R06513, EC 4.2.1.46). Catalysed by dTDP-glucose 4,6-dehydratase: rfbB (CKQ84_15585).
(3) dTDP-4-oxo-6-deoxy-D-glucose <=> dTDP-4-dehydro-beta-L-rhamnose (R06514, EC 5.1.3.13). Catalysed by dTDP-4-dehydrorhamnose 3,5-epimerase: rfbC (CKQ84_15945).
(4) dTDP-4-dehydro-beta-L-rhamnose <=> dTDP-L-rhamnose. dTDP-L-rhamnose + NADP+ <=> dTDP-4-dehydro-beta-L-rhamnose + NADPH + H+ (R02777, EC 1.1.1.133). Catalysed by dTDP-4-dehydrorhamnose reductase: rfbD (CKQ84_00395).

Phenylalanine biosynthesis, chorismate => phenylpyruvate => phenylalanine (module M00024, complete in this genome):
(1) Chorismate <=> Prephenate (R01715, EC 5.4.99.5). Catalysed by chorismate mutase: CKQ84_18845; chorismate mutase / prephenate dehydratase: CKQ84_01470; chorismate mutase / prephenate dehydrogenase: tyrA (CKQ84_01495).
(2) Prephenate <=> Phenylpyruvate. Prephenate <=> Phenylpyruvate + H2O + CO2 (R01373, EC 4.2.1.51). Catalysed by chorismate mutase / prephenate dehydratase: CKQ84_01470.
(3) Phenylpyruvate <=> L-Phenylalanine. L-Phenylalanine + 2-Oxoglutarate <=> Phenylpyruvate + L-Glutamate (R00694, EC 2.6.1.1, 2.6.1.57, 2.6.1.9). Catalysed by aspartate aminotransferase: CKQ84_20320; histidinol-phosphate aminotransferase: CKQ84_08395, CKQ84_20980; aromatic-amino-acid transaminase: CKQ84_19685.

Cysteine biosynthesis, serine => cysteine (module M00021, complete in this genome):
(1) L-Serine <=> O-Acetyl-L-serine. L-Serine + Acetyl-CoA <=> O-Acetyl-L-serine + CoA (R00586, EC 2.3.1.30). Catalysed by serine O-acetyltransferase: cysE (CKQ84_20830).
